Alanine, aspartate and glutamate metabolism in Mycoplasmoides pneumoniae M129
Subsystem of Mycoplasma_pneumoniae_M129_SEED_model (yw595/SEED), a genome-scale metabolic model of Mycoplasmoides pneumoniae M129. It holds 3 reactions and 1 gene.
The model file names no subsystems; reactions are grouped by the subsystem or pathway that their identifiers have in BiGG, VMH, KEGG or MetaCyc, so a group may be only a fragment of its pathway.

- H2O + NAD + L-Alanine ⇌ NADH + NH3 + Pyruvate + H+ in the cytosol. L-Alanine:NAD+ oxidoreductase (deaminating) (EC 1.4.1.1), encoded by GAPFILLING.
- ATP + NH3 + L-Glutamate → ADP + Phosphate + L-Glutamine + H+ in the cytosol. L-Glutamate:ammonia ligase (ADP-forming) (EC 6.3.1.2), encoded by GAPFILLING.
- L-Glutamine + D-fructose-6-phosphate ⇌ L-Glutamate + D-Glucosamine phosphate in the cytosol. L-Glutamine:D-fructose-6-phosphate aminotransferase (hexose (EC 2.6.1.16), encoded by GAPFILLING.